Path2Models BMID000000141821: Galactose metabolism
Organism: Salmonella schwarzengrund (strain CVM19633)
29 reactions and 37 genes.
The model assigns no subsystems; reactions are grouped by the KEGG pathway of their KEGG reaction, so a group may be only a fragment of its pathway. Arrows are two-way because the pipeline did not curate directions.

- alpha-D-glucose 6-phosphate(2-) <-> alpha-D-glucose 1-phosphate(2-) in the intracellular. alpha-D-Glucose 1-phosphate 1,6-phosphomutase (EC 5.4.2.10, 5.4.2.2, 5.4.2.5, 5.4.2.6, 5.4.2.8), encoded by SeSA_A0855 or MetaCyc_GH9O_2836_MONOMER.
- H(+) + diphosphate(3-) + UDP-D-glucose(2-) <-> H(+) + UTP (3-) + alpha-D-glucose 1-phosphate(2-) in the intracellular. UTP:alpha-D-glucose-1-phosphate uridylyltransferase (EC 2.7.7.9), encoded by SeSA_A1885 or SeSA_A2331 or MetaCyc_GH9O_930_MONOMER or MetaCyc_GH9O_1487_MONOMER.
- alpha-D-galactose 1-phosphate(2-) + UDP-D-glucose(2-) <-> alpha-D-glucose 1-phosphate(2-) + UDP-alpha-D-galactose in the intracellular. UDP-glucose:alpha-D-galactose-1-phosphate uridylyltransferase (EC 2.7.7.12), encoded by SeSA_A0925 or MetaCyc_GH9O_2743_MONOMER.
- UDP-D-glucose(2-) <-> UDP-alpha-D-galactose in the intracellular. UDP-glucose 4-epimerase (EC 5.1.3.2), encoded by SeSA_A0926 or MetaCyc_GH9O_2742_MONOMER.
- H(+) + diphosphate(3-) + UDP-alpha-D-galactose <-> H(+) + UTP (3-) + alpha-D-galactose 1-phosphate(2-) in the intracellular. UTP:alpha-D-galactose-1-phosphate uridylyltransferase (EC 2.7.7.10), encoded by SeSA_A0925 or MetaCyc_GH9O_2743_MONOMER.
- H(+) + alpha-D-galactose 1-phosphate(2-) + ADP <-> ATP + D-galactopyranose in the intracellular. ATP:D-galactose 1-phosphotransferase (EC 2.7.1.6), encoded by SeSA_A0924.
- raffinose + D-galactopyranose <-> stachyose + H2O in the intracellular. R03634 (EC 3.2.1.22), encoded by SeSA_A4553.
- melibiose + D-galactopyranose <-> manninotriose + H2O in the intracellular. R05549 (EC 3.2.1.22), encoded by SeSA_A4553.
- H2O + raffinose <-> sucrose + D-galactopyranose in the intracellular. Raffinose galactohydrolase (EC 3.2.1.22), encoded by SeSA_A4553.
- H2O + 3-beta-D-galactosyl-sn-glycerol <-> alditol + D-galactopyranose in the intracellular. Galactosylglycerol galactohydrolase (EC 3.2.1.22), encoded by SeSA_A4553.
- H2O + Epimelibiose <-> D-mannopyranose + D-galactopyranose in the intracellular. Epimelibiose galactohydrolase (EC 3.2.1.22), encoded by SeSA_A4553.
- H2O + 1-O-β-D-glucopyranosyl-D-mannitol <-> D-glucitol + D-galactopyranose in the intracellular. Melibiitol galactohydrolase (EC 3.2.1.22), encoded by SeSA_A4553.
- H2O + alpha-D-galactosyl-(1->3)-1D-myo-inositol <-> myo-inositol + D-galactopyranose in the intracellular. 3-O-alpha-D-Galactosyl-1D-myo-inositol galactohydrolase (EC 3.2.1.22), encoded by SeSA_A4553.
- melibiose + H2O <-> D-glucopyranose + D-galactopyranose in the intracellular. melibiose galactohydrolase (EC 3.2.1.20, 3.2.1.22), encoded by SeSA_A4553.
- sucrose + H2O <-> beta-D-fructofuranose + D-glucopyranose in the intracellular. sucrose glucohydrolase (EC 3.2.1.10, 3.2.1.20, 3.2.1.26, 3.2.1.48), encoded by SeSA_A0459 or SeSA_A4229.
- 2 H(+) + D-tagatose 1,6-bisphosphate + UDP <-> UTP (3-) + D-tagatofuranose 6-phosphate(2-) in the intracellular. UTP:D-Tagatose 6-phosphate 1-phosphotransferase (EC 2.7.1.11), encoded by SeSA_A1423 or SeSA_A4279.
- H(+) + NADH(2-) + D-tagatofuranose 6-phosphate(2-) <-> galactitol 1-phosphate + NAD(+) in the intracellular. Galactitol-1-phosphate:NAD oxidoreductase (EC 1.1.1.-, 1.1.1.251), encoded by SeSA_A3450 or MetaCyc_GH9O_4061_MONOMER.
- 2 H(+) + galactitol 1-phosphate + Protein histidine <-> galactitol + Protein N(pi)-phospho-L-histidine in the intracellular. Protein-N(pai)-phosphohistidine:sugar N(pai)-phosphotransferase (EC 2.7.1.69), encoded by SeSA_A1730 or SeSA_A1731 or SeSA_A1733 or SeSA_A3447 or SeSA_A3448 or SeSA_A3449 or SeSA_A3992 or SeSA_A3993 or SeSA_A3994.
- H(+) + D-tagatose 1,6-bisphosphate + ADP <-> ATP + D-tagatofuranose 6-phosphate(2-) in the intracellular. ATP:D-tagatose-6-phosphate 1-phosphotransferase (EC 2.7.1.11, 2.7.1.144, 2.7.1.145, 2.7.1.56), encoded by SeSA_A1423 or SeSA_A4279 or MetaCyc_GH9O_2011_MONOMER.
- 2 H(+) + D-tagatose 1,6-bisphosphate + CDP <-> CTP(3-) + D-tagatofuranose 6-phosphate(2-) in the intracellular. CTP:D-Tagatose 6-phosphate 1-phosphotransferase (EC 2.7.1.11), encoded by SeSA_A1423 or SeSA_A4279.
- 2 H(+) + D-tagatose 1,6-bisphosphate + IDP <-> ITP(3-) + D-tagatofuranose 6-phosphate(2-) in the intracellular. ITP:D-Tagatose 6-phosphate 1-phosphotransferase (EC 2.7.1.11), encoded by SeSA_A1423 or SeSA_A4279.
- UDP-alpha-D-galactose <-> UDP-alpha-D-galactofuranose in the intracellular. UDP-D-galactopyranose furanomutase (EC 5.4.99.9), encoded by MetaCyc_GH9O_2810_MONOMER.
- H(+) + alpha-D-glucose 6-phosphate(2-) + ADP <-> ATP + alpha-D-glucose in the intracellular. ATP:alpha-D-glucose 6-phosphotransferase (EC 2.7.1.1, 2.7.1.2), encoded by SeSA_A2636.
- H2O + alpha-D-glucose 6-phosphate(2-) <-> phosphate + alpha-D-glucose in the intracellular. alpha-D-Glucose 6-phosphate phosphohydrolase (EC 3.1.3.9), encoded by SeSA_A2636.
- D-tagatose 1,6-bisphosphate <-> D-glyceraldehyde 3-phosphate + glycerone phosphate in the intracellular. D-tagatose 1,6-bisphosphate D-glyceraldehyde-3-phosphate-lyase (glycerone-phosphate-forming) (EC 4.1.2.40), encoded by SeSA_A3445 or SeSA_A3446 or MetaCyc_GH9O_4053_MONOMER.
- pyruvate + D-glyceraldehyde 3-phosphate <-> 6-phosphonato-2-dehydro-3-deoxy-D-galactate(3-) in the intracellular. 2-dehydro-3-deoxy-D-galactonate-6-phosphate D-glyceraldehyde-3-phosphate-lyase (pyruvate-forming) (EC 4.1.2.21), encoded by MetaCyc_GH9O_4756_MONOMER.
- H(+) + ADP + 6-phosphonato-2-dehydro-3-deoxy-D-galactate(3-) <-> 2-dehydro-3-deoxy-D-galactonate + ATP in the intracellular. ATP:2-dehydro-3-deoxy-galactonokinase (EC 2.7.1.58), encoded by MetaCyc_GH9O_4757_MONOMER.
- D-galactonate <-> 2-dehydro-3-deoxy-D-galactonate + H2O in the intracellular. D-Galactonate hydro-lyase (EC 4.2.1.6), encoded by MetaCyc_GH9O_4755_MONOMER.
- H2O + N-acetyl-D-galactosamine 6-phosphate <-> acetate + D-galactosamine 6-phosphate in the intracellular. N-acetyl-D-galactosamine 6-phosphate amidohydrolase (EC 3.5.1.25), encoded by MetaCyc_GH9O_2856_MONOMER.

Genes: SeSA_A0855, MetaCyc_GH9O_2836_MONOMER, SeSA_A2636, SeSA_A1885, SeSA_A2331, MetaCyc_GH9O_930_MONOMER, MetaCyc_GH9O_1487_MONOMER, SeSA_A3450, MetaCyc_GH9O_4061_MONOMER, SeSA_A1730, SeSA_A1731, SeSA_A1733, SeSA_A3447, SeSA_A3448, SeSA_A3449, SeSA_A3992, SeSA_A3993, SeSA_A3994, SeSA_A4553, SeSA_A1423, SeSA_A4279, MetaCyc_GH9O_2011_MONOMER, SeSA_A3445, SeSA_A3446, MetaCyc_GH9O_4053_MONOMER, SeSA_A0459, SeSA_A4229, SeSA_A0926, MetaCyc_GH9O_2742_MONOMER, SeSA_A0925, MetaCyc_GH9O_2743_MONOMER, SeSA_A0924, MetaCyc_GH9O_2856_MONOMER, MetaCyc_GH9O_2810_MONOMER, MetaCyc_GH9O_4756_MONOMER, MetaCyc_GH9O_4755_MONOMER, MetaCyc_GH9O_4757_MONOMER